Path2Models BMID000000140359: Tyrosine metabolism
Organism: Clostridium botulinum (strain Hall / ATCC 3502 / NCTC 13319 / Type A)
13 reactions and 10 genes.
The model assigns no subsystems; reactions are grouped by the KEGG pathway of their KEGG reaction, so a group may be only a fragment of its pathway. Arrows are two-way because the pipeline did not curate directions.

1. L-Normetanephrine:oxygen oxidoreductase (deaminating) (copper-containing), EC 1.4.3.4
   H2O + dioxygen + L-Normetanephrine <=> NH4(+) + 3-methoxy-4-hydroxyphenylglycolaldehyde + hydrogen peroxide  (intracellular)
   Genes: CLC_1239

2. L-Metanephrine:oxygen oxidoreductase (deaminating) (flavin-containing), EC 1.4.3.4
   H(+) + H2O + dioxygen + Metanephrine <=> H(+) + 3-methoxy-4-hydroxyphenylglycolaldehyde + hydrogen peroxide + methylammonium  (intracellular)
   Genes: CLC_1239

3. 4-[(1R)-1-Hydroxy-2-(methylamino)ethyl]-1,2-benzenediol:oxygen oxidoreductase(deaminating)(flavin-containing), EC 1.4.3.4
   H2O + R-adrenaline + dioxygen <=> 3,4-dihydroxymandelaldehyde + hydrogen peroxide + methylammonium  (intracellular)
   Genes: CLC_1239

4. 4-[(1R)-2-Amino-1-hydroxyethyl]-1,2-benzenediol:oxygen oxidoreductase(deaminating)(flavin-containing), EC 1.4.3.4
   H(+) + H2O + dioxygen + noradrenaline <=> H(+) + NH4(+) + 3,4-dihydroxymandelaldehyde + hydrogen peroxide  (intracellular)
   Genes: CLC_1239

5. 3,4-dihydroxyphenylethyleneglycol:NAD+ oxidoreductase, EC 1.1.1.1
   3,4-dihydroxyphenylethyleneglycol + NAD(+) <=> H(+) + NADH(2-) + 3,4-dihydroxymandelaldehyde  (intracellular)
   Genes: CLC_0403 or MetaCyc_GIWX_378_MONOMER or MetaCyc_GIWX_1444_MONOMER or MetaCyc_GIWX_2036_MONOMER

6. 4-Hydroxyphenylethanol:NAD+ oxidoreductase, EC 1.1.1.1, 1.1.1.90
   H(+) + NADH(2-) + (4-hydroxyphenyl)acetaldehyde <=> 2-(4-hydroxyphenyl)ethanol + NAD(+)  (intracellular)
   Genes: MetaCyc_GIWX_378_MONOMER or MetaCyc_GIWX_1444_MONOMER or MetaCyc_GIWX_2036_MONOMER

7. 4-(2-Aminoethyl)-1,2-benzenediol:oxygen oxidoreductase(deaminating)(flavin-containing), EC 1.4.3.21, 1.4.3.4, 1.4.3.6, 1.4.9.2
   H2O + dopamine + dioxygen <=> 3,4-dihydroxyphenylacetaldehyde + NH4(+) + hydrogen peroxide  (intracellular)
   Genes: CLC_1239

8. 3-Methoxytyramine:oxygen oxidoreductase (deaminating) (copper-containing), EC 1.4.3.4
   H2O + 3-methoxytyramine + dioxygen <=> NH4(+) + hydrogen peroxide + (4-hydroxy-3-methoxyphenyl)acetaldehyde  (intracellular)
   Genes: CLC_1239

9. Tyramine:oxygen oxidoreductase(deaminating)(flavin-containing), EC 1.4.3.21, 1.4.3.22, 1.4.3.4, 1.4.3.6, 1.4.9.2
   H2O + dioxygen + tyramine <=> NH4(+) + hydrogen peroxide + (4-hydroxyphenyl)acetaldehyde  (intracellular)
   Genes: CLC_1239

10. L-Tyrosine:oxygen oxidoreductase (deaminating), EC 1.4.3.2
   H(+) + H2O + dioxygen + L-tyrosine zwitterion <=> H(+) + NH4(+) + 3-(4-hydroxyphenyl)pyruvate + hydrogen peroxide  (intracellular)
   Genes: CLC_1067 or CLC_1602 or CLC_1746 or CLC_2245

11. L-tyrosine:2-oxoglutarate aminotransferase, EC 2.6.1.1, 2.6.1.5, 2.6.1.57, 2.6.1.9
   2-oxoglutarate + L-tyrosine zwitterion <=> 3-(4-hydroxyphenyl)pyruvate + L-glutamate  (intracellular)
   Genes: CLC_1067 or CLC_1746 or CLC_2245 or CLC_1602

12. L-tyrosine:pyruvate aminotransferase, EC 2.6.1.58
   pyruvate + L-tyrosine zwitterion <=> 3-(4-hydroxyphenyl)pyruvate + L-alanine zwitterion  (intracellular)
   Genes: CLC_1067 or CLC_1602 or CLC_1746 or CLC_2245

13. R03943, EC 2.1.1.-
   H(+) + S-adenosyl-L-homocysteine + Hordenine <=> S-adenosyl-L-methionine + N-methyltyraminium  (intracellular)
   Genes: CLC_2758